Cardiolipin Biosynthesis CL(20:2(11Z,14Z)/22:6(4Z,7Z,10Z,13Z,16Z,19Z)/18:4(6Z,9Z,12Z,15Z)/18:4(6Z,9Z,12Z,15Z)) (SMP0256130)

Organism: Homo sapiens
Category: Metabolite Pathway / Metabolic

Summary
Cardiolipin (CL) is an important component of the inner mitochondrial membrane where it constitutes about 20% of the total lipid composition. It is essential for the optimal function of numerous enzymes that are involved in mitochondrial energy metabolism (Wikipedia). Cardiolipin biosynthesis occurs mainly in the mitochondria, but there also exists an alternative synthesis route for CDP-diacylglycerol that takes place in the endoplasmic reticulum. This second route may supplement this pathway. All membrane-localized enzymes are coloured dark green in the image. First, dihydroxyacetone phosphate (or glycerone phosphate) from glycolysis is used by the cytosolic enzyme glycerol-3-phosphate dehydrogenase [NAD(+)] to synthesize sn-glycerol 3-phosphate. Second, the mitochondrial outer membrane enzyme glycerol-3-phosphate acyltransferase esterifies an acyl-group to the sn-1 position of sn-glycerol 3-phosphate to form 1-acyl-sn-glycerol 3-phosphate (lysophosphatidic acid or LPA). Third, the enzyme 1-acyl-sn-glycerol-3-phosphate acyltransferase converts LPA into phosphatidic acid (PA or 1,2-diacyl-sn-glycerol 3-phosphate) by esterifying an acyl-group to the sn-2 position of the glycerol backbone. PA is then transferred to the inner mitochondrial membrane to continue cardiolipin synthesis. Fourth, magnesium-dependent phosphatidate cytidylyltransferase catalyzes the conversion of PA into CDP-diacylglycerol. Fifth, CDP-diacylglycerol--glycerol-3-phosphate 3-phosphatidyltransferase synthesizes phosphatidylglycerophosphate (PGP). Sixth, phosphatidylglycerophosphatase and protein-tyrosine phosphatase dephosphorylates PGP to form phosphatidylglycerol (PG). Last, cardiolipin synthase catalyzes the synthesis of cardiolipin by transferring a phosphatidyl group from a second CDP-diacylglycerol to PG. It requires a divalent metal cation cofactor.

Reactions among these elements
1. Dihydroxyacetone phosphate + NADH => Glycerol 3-phosphate + NAD; catalyst: Glycerol-3-phosphate dehydrogenase [NAD(+)], cytoplasmic (GPD1)
2. Eicosadienoyl-CoA + Glycerol 3-phosphate => Coenzyme A + LysoPA(20:2(11Z,14Z)/0:0); catalyst: Glycerol-3-phosphate acyltransferase (GPAM)
3. LysoPA(20:2(11Z,14Z)/0:0) + Docosahexaenoyl-CoA => Coenzyme A + PA(20:2(11Z,14Z)/22:6(4Z,7Z,10Z,13Z,16Z,19Z)); catalyst: 1-Acyl-sn-glycerol-3-phosphate acyltransferase epsilon

Proteins
Glycerol-3-phosphate dehydrogenase [NAD(+)], cytoplasmic (GPD1, P21695); 1-Acyl-sn-glycerol-3-phosphate acyltransferase epsilon (AGPAT5, Q9NUQ2); Phosphatidate cytidylyltransferase 2 (CDS2, O95674); CDP-diacylglycerol--glycerol-3-phosphate 3-phosphatidyltransferase, mitochondrial (PGS1, Q32NB8); Phosphatidylglycerophosphatase and protein-tyrosine phosphatase 1 (PTPMT1, Q8WUK0); Cardiolipin synthase (CRLS1, Q9UJA2); Glycerol-3-phosphate acyltransferase

Genes in the diagram
GPAM

Metabolites
Coenzyme A; Cytidine monophosphate; Cytidine triphosphate; Dihydroxyacetone phosphate; Docosahexaenoyl-CoA; Eicosadienoyl-CoA; Glycerol 3-phosphate; Hydrogen Ion; LysoPA(20:2(11Z,14Z)/0:0); NAD; NADH; PA(20:2(11Z,14Z)/22:6(4Z,7Z,10Z,13Z,16Z,19Z)); PG(16:0/16:0); Phosphate; Pyrophosphate; Water

References
PMID 16678169, PMID 21173190, PMID 22409430, PMID 16460752, PMID 24549054, PMID 7772607, PMID 14702039, PMID 17974005